Pathway: Butanoate metabolism - Erysipelothrix rhusiopathiae SY1027
KEGG pathway ers00650
Organism: Erysipelothrix rhusiopathiae SY1027 (Prokaryotes > Bacteria > other Bacillota > Erysipelothrix)
The steps and any description are KEGG's general ones. This genome's genes are matched to them by orthology.
Only part of this genome's gene assignments is listed here.
Class: Metabolism > Carbohydrate metabolism

## Reactions
* Acetyl-CoA <=> Acetoacetyl-CoA. 2 Acetyl-CoA <=> CoA + Acetoacetyl-CoA (R00238, EC 2.3.1.9). Catalysed by acetyl-CoA C-acetyltransferase: K210_06720.
* Pyruvate => Acetyl-CoA. Acetyl-CoA + Formate <=> CoA + Pyruvate (R00212, EC 2.3.1.54). Catalysed by formate C-acetyltransferase: K210_09210.
* Glutaconyl-1-CoA => Crotonoyl-CoA. Glutaconyl-1-CoA <=> Crotonoyl-CoA + CO2 (R03028, EC 1.3.8.6, 7.2.4.5). Catalysed by carboxybiotin decarboxylase: K210_01625; glutaconyl-CoA/methylmalonyl-CoA decarboxylase subunit gamma: K210_01620; glutaconyl-CoA/methylmalonyl-CoA decarboxylase subunit delta: K210_01615.
